C3R17 (sirno/niche_expansion_data): Amino acids and related molecules
Organism: an organism or community that the file does not name
11 reactions and 6 genes.
The model file names no subsystems; reactions are grouped by the subsystem or pathway that their identifiers have in BiGG, VMH, KEGG or MetaCyc, so a group may be only a fragment of its pathway.

1. Dihydroxy acid dehydratase  2 3 dihydroxy 3 methylpentanoate (DHAD3)
   (R)-2,3-Dihydroxy-3-methylpentanoate → H2O + R 2 Oxo 3 methylpentanoate  (cytosol)

2. Isoleucine dehydrogenase (ILEDHr), EC 1.4.1.20, 1.4.1.9
   H2O + L-Isoleucine + Nicotinamide adenine dinucleotide ⇌ H+ + Nicotinamide adenine dinucleotide - reduced + Ammonium + R 2 Oxo 3 methylpentanoate  (cytosol)
   Genes: SEED_fig_6666666_289152_peg_2629

3. Imidazole glycerol 3 phosphate synthase (IG3PS_1), EC 2.4.2.-, 4.1.3.-, 4.3.2.
   L-Glutamine + 5-[(5-phospho-1-deoxyribulos-1-ylamino)methylideneamino]-1-(5-phosphoribosyl)imidazole-4-carboxamide → 5-Amino-1-(5-Phospho-D-ribosyl)imidazole-4-carboxamide + D-erythro-1-(Imidazol-4-yl)glycerol 3-phosphate + L-Glutamate + 2 H+  (cytosol)
   Genes: SEED_fig_6666666_289152_peg_2460

4. Histidinol phosphate transaminase (HSTPTr), EC 2.6.1.9
   L-Glutamate + 3-(Imidazol-4-yl)-2-oxopropyl phosphate → 2-Oxoglutarate + H+ + L-Histidinol phosphate  (cytosol)
   Genes: SEED_fig_6666666_289152_peg_3795

5. L methionine R oxide reductase  trdrd (METSR_R1)
   Reduced thioredoxin + L methionine R oxide → H2O + L-Methionine + Oxidized thioredoxin  (cytosol)

6. L methionine S oxide reductase  H2O2 (METSR_S2)
   Hydrogen peroxide + L-Methionine → H2O + L Methionine S oxide  (cytosol)
   Genes: SEED_fig_6666666_289152_peg_1739

7. L methionine S oxide reductase  trdrd (METSR_S1), EC 1.8.4.13, 1.8.4.14
   Reduced thioredoxin + L Methionine S oxide → H2O + L-Methionine + Oxidized thioredoxin  (cytosol)
   Genes: SEED_fig_6666666_289152_peg_1739

8. Methylmalonate semialdehyde dehydrogenase  acylating (MMSDHir)
   Coenzyme A + Nicotinamide adenine dinucleotide + S Methylmalonate semialdehyde → CO2 + Nicotinamide adenine dinucleotide - reduced + Propanoyl-CoA  (cytosol)

9. Sulfinoalanine decarboxylase (SALADC2), EC 4.1.1.15, 4.1.1.29
   L-Cysteate → CO2 + Taurine  (cytosol)

10. Tryptophanase  L cysteine (TRPAS1), EC 4.4.1.1, 4.4.1.28, 4.4.1.8
   L-Cysteine + H2O → H+ + Hydrogen sulfide + Ammonium + Pyruvate  (cytosol)
   Genes: SEED_fig_6666666_289152_peg_1468

11. 2 keto 4 methylthiobutyrate transamination (UNK5)
   L-Aspartate + 2-keto-4-methylthiobutyrate → L-Methionine + Oxaloacetate  (cytosol)
   Genes: SEED_fig_6666666_289152_peg_3687